Pathway: Metabolic pathways - Dinoponera quadriceps (part 3 of 8)
KEGG pathway dqu01100
Organism: Dinoponera quadriceps (Eukaryotes > Animals > Insects > Hymenoptera)
Derived from the reference map by orthology, which does not show that the pathway is active here.

Glycosaminoglycan biosynthesis, linkage tetrasaccharide (module M00057, complete in this genome):
4. (Gal)2 (Xyl)1 (Ser)1 <=> (Gal)2 (GlcA)1 (Xyl)1 (Ser)1. UDP-D-glucuronate + G00156 <=> UDP + G00157 (R05928, EC 2.4.1.135). Catalysed by galactosylgalactosylxylosylprotein 3-beta-glucuronosyltransferase 3: GlcAT-I (106745968).

Glycine cleavage system (module M00621, complete in this genome):
1. Glycine + Lipoylprotein <=> [Protein]-S8-aminomethyldihydrolipoyllysine + CO2 (R03425, EC 1.4.4.2). Catalysed by glycine cleavage system P protein (glycine dehydrogenase): 106745228.
2. [Protein]-S8-aminomethyldihydrolipoyllysine + Tetrahydrofolate <=> Dihydrolipoylprotein + 5,10-Methylenetetrahydrofolate + Ammonia (R04125, EC 2.1.2.10). Catalysed by glycine cleavage system T protein (aminomethyltransferase): 106743134.
3. Dihydrolipoylprotein <=> Lipoylprotein. Dihydrolipoylprotein + NAD+ <=> Lipoylprotein + NADH + H+ (R03815, EC 1.8.1.4). Catalysed by dihydrolipoyl dehydrogenase: 106748017.
4. From the substrate of step 2: Glycine + Tetrahydrofolate <=> Ammonia + 5,10-Methylenetetrahydrofolate. Glycine + Tetrahydrofolate + NAD+ <=> 5,10-Methylenetetrahydrofolate + Ammonia + CO2 + NADH + H+ (R01221, EC 1.4.1.27). Catalysed by glycine cleavage system P protein (glycine dehydrogenase): 106745228; dihydrolipoyl dehydrogenase: 106748017; glycine cleavage system T protein (aminomethyltransferase): 106743134; glycine cleavage system H protein: ppl (106746760).

Galactose degradation, Leloir pathway, galactose => alpha-D-glucose-1P (module M00632, complete in this genome):
1. D-Galactose <=> alpha-D-Galactose (R10619, EC 5.1.3.3). Catalysed by aldose 1-epimerase: 106744278, 106748082, 106751058.
2. alpha-D-Galactose <=> alpha-D-Galactose 1-phosphate. ATP + alpha-D-Galactose <=> ADP + alpha-D-Galactose 1-phosphate (R01092, EC 2.7.1.6). Catalysed by galactokinase: 106742008.
3. alpha-D-Galactose 1-phosphate + UDP-glucose <=> UDP-alpha-D-galactose + D-Glucose 1-phosphate. UDP-glucose + alpha-D-Galactose 1-phosphate <=> D-Glucose 1-phosphate + UDP-alpha-D-galactose (R00955, EC 2.7.7.12). Catalysed by UDPglucose--hexose-1-phosphate uridylyltransferase: Galt (106747761).
4. UDP-alpha-D-galactose <=> UDP-glucose. UDP-glucose <=> UDP-alpha-D-galactose (R00291, EC 5.1.3.2). Catalysed by UDP-glucose 4-epimerase: Gale (106750959), 106751039.

Fatty acid biosynthesis, initiation (module M00082, complete in this genome):
1. Acetyl-CoA <=> Malonyl-CoA. ATP + Acetyl-CoA + HCO3- <=> ADP + Orthophosphate + Malonyl-CoA (R00742, EC 6.4.1.2). Catalysed by acetyl-CoA carboxylase / biotin carboxylase 1: ACC (106749389).
2. Malonyl-CoA <=> Malonyl-[acyl-carrier protein]. Malonyl-CoA + Acyl-carrier protein <=> CoA + Malonyl-[acyl-carrier protein] (R01626, EC 2.3.1.39, 2.3.1.85). Catalysed by [acyl-carrier-protein] S-malonyltransferase: beg (106747153); fatty acid synthase, animal type: 106742303, FASN1, FASN3, 106748386.
3. From the substrate of step 1: Acetyl-CoA <=> Acetyl-[acyl-carrier protein]. Acetyl-CoA + Acyl-carrier protein <=> CoA + Acetyl-[acyl-carrier protein] (R01624, EC 2.3.1.85). Catalysed by fatty acid synthase, animal type: 106742303, FASN1, FASN3, 106748386.
4. Acetyl-[acyl-carrier protein] + Malonyl-[acyl-carrier protein] <=> Acetoacetyl-[acp]. Reaction R04355 (106742303, FASN1, FASN3, 106748386, 106751402), as in step 1 of module M00083.

Triacylglycerol biosynthesis (module M00089, complete in this genome):
1. sn-Glycerol 3-phosphate <=> 1-Acyl-sn-glycerol 3-phosphate. sn-Glycerol 3-phosphate + Acyl-CoA <=> 1-Acyl-sn-glycerol 3-phosphate + CoA (R00851, EC 2.3.1.15). Catalysed by glycerol-3-phosphate O-acyltransferase 1/2: mino (106742669); glycerol-3-phosphate O-acyltransferase 3/4: Gpat4 (106752294).
2. 1-Acyl-sn-glycerol 3-phosphate <=> Phosphatidate. Phosphatidate + CoA <=> 1-Acyl-sn-glycerol 3-phosphate + Acyl-CoA (R02241, EC 2.3.1.51). Catalysed by lysophosphatidate acyltransferase: Agpat1 (106749953); lysocardiolipin and lysophospholipid acyltransferase: 106749766; lysophospholipid acyltransferase 1/2: oys (106742558); lysophosphatidic acid acyltransferase / lysophosphatidylinositol acyltransferase: 106740925.
3. Phosphatidate <=> 1,2-Diacyl-sn-glycerol. Phosphatidate + H2O <=> 1,2-Diacyl-sn-glycerol + Orthophosphate (R02239, EC 3.1.3.4). Catalysed by phospholipid phosphatase: wun (106743364), 106750616; phosphatidate phosphatase LPIN: Lpin (106743899).
4. 1,2-Diacyl-sn-glycerol <=> Triacylglycerol. Triacylglycerol + CoA <=> 1,2-Diacyl-sn-glycerol + Acyl-CoA (R02251, EC 2.3.1.20). Catalysed by diacylglycerol O-acyltransferase 1: mdy (106747317).

UDP-GlcNAc biosynthesis, eukaryotes, Fru-6P => UDP-GlcNAc (module M00892, complete in this genome):
1. D-Fructose 6-phosphate <=> D-Glucosamine 6-phosphate. L-Glutamine + D-Fructose 6-phosphate <=> L-Glutamate + D-Glucosamine 6-phosphate (R00768, EC 2.6.1.16). Catalysed by glutamine---fructose-6-phosphate transaminase (isomerizing): 106742126.
2. D-Glucosamine 6-phosphate <=> N-Acetyl-D-glucosamine 6-phosphate. Acetyl-CoA + D-Glucosamine 6-phosphate <=> CoA + N-Acetyl-D-glucosamine 6-phosphate (R02058, EC 2.3.1.4). Catalysed by glucosamine-phosphate N-acetyltransferase: Gnpnat (106747333).
3. N-Acetyl-D-glucosamine 6-phosphate <=> N-Acetyl-alpha-D-glucosamine 1-phosphate (R08193, EC 5.4.2.3). Catalysed by phosphoacetylglucosamine mutase: nst (106742252).
4. N-Acetyl-alpha-D-glucosamine 1-phosphate <=> UDP-N-acetyl-alpha-D-glucosamine. UTP + N-Acetyl-alpha-D-glucosamine 1-phosphate <=> Diphosphate + UDP-N-acetyl-alpha-D-glucosamine (R00416, EC 2.7.7.23). Catalysed by UDP-N-acetylglucosamine/UDP-N-acetylgalactosamine diphosphorylase: mmy (106741142).

Proline metabolism (module M00972, complete in this genome):
1. L-Ornithine <=> L-Glutamate 5-semialdehyde. L-Ornithine + 2-Oxoglutarate <=> L-Glutamate 5-semialdehyde + L-Glutamate (R00667, EC 2.6.1.13). Catalysed by ornithine--oxo-acid transaminase: Oat (106741767).
2. L-Glutamate 5-semialdehyde <=> (S)-1-Pyrroline-5-carboxylate. L-Glutamate 5-semialdehyde <=> (S)-1-Pyrroline-5-carboxylate + H2O (R03314). Non-enzymatic.
3. (S)-1-Pyrroline-5-carboxylate <=> L-Proline. L-Proline + NAD+ <=> (S)-1-Pyrroline-5-carboxylate + NADH + H+ (R01248, EC 1.5.1.2). Catalysed by pyrroline-5-carboxylate reductase: P5cr (106742149), 106744678. Alternatively: L-Proline + NADP+ <=> (S)-1-Pyrroline-5-carboxylate + NADPH + H+ (R01251, EC 1.5.1.2). Catalysed by pyrroline-5-carboxylate reductase: P5cr, 106744678.
4. L-Proline <=> (S)-1-Pyrroline-5-carboxylate. L-Proline + Quinone <=> (S)-1-Pyrroline-5-carboxylate + Hydroquinone (R01253, EC 1.5.5.2). Catalysed by proline dehydrogenase: 106747222, 106751994.

GPI-anchor remodeling (module M00983, complete in this genome):
1. C22970 <=> C22971. C22970 + H2O <=> C22971 + Hexadecanoic acid (R13398, EC 3.-.-.-). Catalysed by GPI inositol-deacylase: PGAP1 (106751456).
2. C22971 <=> C22963. C22971 + H2O <=> C22963 + Ethanolamine phosphate (R13399, EC 3.1.-.-). Catalysed by ethanolamine phosphate phosphodiesterase: PGAP5 (106742834), Mppe (106743730).
3. C22963 <=> C22964. C22963 + H2O <=> C22964 + Unsaturated fatty acid (R13394, EC 3.1.1.-). Catalysed by post-GPI attachment to proteins factor 3: PGAP3 (106749900).
4. C22964 <=> C22965. C22964 + Stearoyl-CoA <=> C22965 + CoA (R13396, EC 2.3.1.-). Catalysed by post-GPI attachment to proteins factor 2: 106748467, 106748625.

Serine biosynthesis, glycerate-3P => serine (module M00020, complete in this genome):
1. 3-Phospho-D-glycerate <=> 3-Phosphonooxypyruvate. 3-Phospho-D-glycerate + NAD+ <=> 3-Phosphonooxypyruvate + NADH + H+ (R01513, EC 1.1.1.95). Catalysed by D-3-phosphoglycerate dehydrogenase / 2-oxoglutarate reductase: 106741827.
2. 3-Phosphonooxypyruvate <=> O-Phospho-L-serine. O-Phospho-L-serine + 2-Oxoglutarate <=> 3-Phosphonooxypyruvate + L-Glutamate (R04173, EC 2.6.1.52). Catalysed by phosphoserine aminotransferase: 106741530.
3. O-Phospho-L-serine <=> L-Serine. O-Phospho-L-serine + H2O <=> L-Serine + Orthophosphate (R00582, EC 3.1.3.3). Catalysed by phosphoserine phosphatase: aay (106750352).

GABA (gamma-Aminobutyrate) shunt (module M00027, complete in this genome):
1. L-Glutamate <=> 4-Aminobutanoate. L-Glutamate <=> 4-Aminobutanoate + CO2 (R00261, EC 4.1.1.15). Catalysed by glutamate decarboxylase: Gad1 (106743944).
2. 4-Aminobutanoate <=> Succinate semialdehyde. 4-Aminobutanoate + 2-Oxoglutarate <=> Succinate semialdehyde + L-Glutamate (R01648, EC 2.6.1.19). Catalysed by 4-aminobutyrate aminotransferase / (S)-3-amino-2-methylpropionate transaminase: Gabat (106748676).
3. Succinate semialdehyde <=> Succinate. Succinate semialdehyde + NAD+ + H2O <=> Succinate + NADH + H+ (R00713, EC 1.2.1.24). Catalysed by succinate-semialdehyde dehydrogenase: Ssadh (106748933).

C10-C20 isoprenoid biosynthesis, non-plant eukaryotes (module M00367, complete in this genome):
1. Dimethylallyl diphosphate + Isopentenyl diphosphate <=> Geranyl diphosphate. Dimethylallyl diphosphate + Isopentenyl diphosphate <=> Diphosphate + Geranyl diphosphate (R01658, EC 2.5.1.1). Catalysed by farnesyl diphosphate synthase: 106742184, 106745247; geranylgeranyl diphosphate synthase, type III: qm (106748661).
2. Geranyl diphosphate + Isopentenyl diphosphate <=> trans,trans-Farnesyl diphosphate. Geranyl diphosphate + Isopentenyl diphosphate <=> Diphosphate + trans,trans-Farnesyl diphosphate (R02003, EC 2.5.1.10). Catalysed by farnesyl diphosphate synthase: 106742184, 106745247; geranylgeranyl diphosphate synthase, type III: qm.
3. trans,trans-Farnesyl diphosphate + Isopentenyl diphosphate <=> Geranylgeranyl diphosphate. trans,trans-Farnesyl diphosphate + Isopentenyl diphosphate <=> Diphosphate + Geranylgeranyl diphosphate (R02061, EC 2.5.1.29). Catalysed by geranylgeranyl diphosphate synthase, type III: qm.

Inositol phosphate metabolism, Ins(1,3,4)P3 => phytate (module M00132, complete in this genome):
1. 1D-myo-Inositol 1,3,4-trisphosphate <=> 1D-myo-Inositol 1,3,4,6-tetrakisphosphate. ATP + 1D-myo-Inositol 1,3,4-trisphosphate <=> ADP + 1D-myo-Inositol 1,3,4,6-tetrakisphosphate (R03429, EC 2.7.1.159). Catalysed by inositol-1,3,4-trisphosphate 5/6-kinase / inositol-tetrakisphosphate 1-kinase: 106743443.
2. 1D-myo-Inositol 1,3,4,6-tetrakisphosphate <=> 1D-myo-Inositol 1,3,4,5,6-pentakisphosphate. ATP + 1D-myo-Inositol 1,3,4,6-tetrakisphosphate <=> ADP + 1D-myo-Inositol 1,3,4,5,6-pentakisphosphate (R03478, EC 2.7.1.140). Catalysed by inositol-polyphosphate multikinase: Ipk2 (106743474).
3. 1D-myo-Inositol 1,3,4,5,6-pentakisphosphate <=> Phytic acid. Phytic acid + ADP <=> 1D-myo-Inositol 1,3,4,5,6-pentakisphosphate + ATP (R05202, EC 2.7.1.158). Catalysed by inositol-pentakisphosphate 2-kinase: Ipk1 (106751941).

Glycosaminoglycan biosynthesis, heparan sulfate backbone (module M00059, complete in this genome):
1. (Gal)2 (GlcA)1 (Xyl)1 (Ser)1 <=> (Gal)2 (GlcA)1 (GlcNAc)1 (Xyl)1 (Ser)1. UDP-N-acetyl-D-glucosamine + G00157 <=> UDP + G00162 (R05930, EC 2.4.1.223). Catalysed by alpha-1,4-N-acetylglucosaminyltransferase EXTL3: botv (106745718).
2. (Gal)2 (GlcA)1 (GlcNAc)1 (Xyl)1 (Ser)1 <=> (Gal)2 (GlcA)2 (GlcNAc)1 (Xyl)1 (Ser)1. UDP-D-glucuronate + G00162 <=> UDP + G00163 (R05935, EC 2.4.1.225). Catalysed by glucuronyl/N-acetylglucosaminyl transferase EXT1: ttv (106742285); glucuronyl/N-acetylglucosaminyl transferase EXT2: sotv (106750617).
3. (Gal)2 (GlcA)2 (GlcNAc)1 (Xyl)1 (Ser)1 <=> (Gal)2 (GlcA)2 (GlcNAc)2 (Xyl)1 (Ser)1. UDP-N-acetyl-D-glucosamine + G00163 <=> UDP + G00164 (R05936, EC 2.4.1.224). Catalysed by alpha-1,4-N-acetylglucosaminyltransferase EXTL3: botv.

Proline biosynthesis, glutamate => proline (module M00015, complete in this genome):
1. L-Glutamate <=> L-Glutamyl 5-phosphate. ATP + L-Glutamate <=> ADP + L-Glutamyl 5-phosphate (R00239, EC 2.7.2.11). Catalysed by delta-1-pyrroline-5-carboxylate synthetase: P5CS (106747718).
2. L-Glutamyl 5-phosphate <=> L-Glutamate 5-semialdehyde. L-Glutamate 5-semialdehyde + Orthophosphate + NADP+ <=> L-Glutamyl 5-phosphate + NADPH + H+ (R03313, EC 1.2.1.41). Catalysed by delta-1-pyrroline-5-carboxylate synthetase: P5CS.
3. L-Glutamate 5-semialdehyde <=> (S)-1-Pyrroline-5-carboxylate. L-Glutamate 5-semialdehyde <=> (S)-1-Pyrroline-5-carboxylate + H2O (R03314). Non-enzymatic.
4. (S)-1-Pyrroline-5-carboxylate <=> L-Proline. Reaction R01251 (P5cr, 106744678), as in step 3 of module M00972.

Acylglycerol degradation (module M00098, complete in this genome):
1. Triacylglycerol <=> 1,2-Diacyl-sn-glycerol. Triacylglycerol + H2O <=> 1,2-Diacyl-sn-glycerol + Fatty acid (R02250, EC 3.1.1.3). Catalysed by pancreatic triacylglycerol lipase: 106744695, 106744859, 106745164, 106746791, 106746816; pancreatic lipase-related protein 2: 106743035; patatin-like phospholipase domain-containing protein 2: bmm (106746566).
2. 1,2-Diacyl-sn-glycerol <=> 1-Acylglycerol. 1,2-Diacyl-sn-glycerol + H2O <=> 1-Acylglycerol + Fatty acid (R02687, EC 3.1.1.3). Catalysed by pancreatic triacylglycerol lipase: 106744695, 106744859, 106745164, 106746791, 106746816; pancreatic lipase-related protein 2: 106743035; patatin-like phospholipase domain-containing protein 2: bmm.
3. 1-Acylglycerol <=> Glycerol. 1-Acylglycerol + H2O <=> Glycerol + Fatty acid (R01351, EC 3.1.1.23). Catalysed by abhydrolase domain-containing protein 16A: 106744270.

UDP-Glc biosynthesis, Glc => UDP-Glc (module M00549, complete in this genome):
1. alpha-D-Glucose <=> alpha-D-Glucose 6-phosphate. Reaction R01786 (106744817, Hex-A), as in step 1 of module M00001.
2. alpha-D-Glucose 6-phosphate <=> D-Glucose 1-phosphate. D-Glucose 1-phosphate <=> alpha-D-Glucose 6-phosphate (R00959, EC 5.4.2.2). Catalysed by phosphoglucomutase: Pgm1 (106751912); phosphoglucomutase / phosphopentomutase: Pgm2a (106749435).
3. D-Glucose 1-phosphate <=> UDP-glucose. UTP + D-Glucose 1-phosphate <=> Diphosphate + UDP-glucose (R00289, EC 2.7.7.9). Catalysed by UTP--glucose-1-phosphate uridylyltransferase: UGP (106746842).

Betaine biosynthesis, choline => betaine (module M00555, complete in this genome):
1. Choline <=> Betaine aldehyde. Choline + Acceptor <=> Betaine aldehyde + Reduced acceptor (R01025, EC 1.1.99.1). Catalysed by choline dehydrogenase: 106746191.
2. Betaine aldehyde <=> Betaine. Betaine aldehyde + NAD+ + H2O <=> Betaine + NADH + 2 H+ (R02565, EC 1.2.1.8). Catalysed by aldehyde dehydrogenase family 7 member A1: Aldh7A1 (106746805). Alternatively: Betaine aldehyde + NADP+ + H2O <=> Betaine + NADPH + 2 H+ (R02566, EC 1.2.1.8). Catalysed by aldehyde dehydrogenase family 7 member A1: Aldh7A1.

Phosphatidylcholine (PC) biosynthesis, choline => PC (module M00090, complete in this genome):
1. Choline <=> Choline phosphate. ATP + Choline <=> ADP + Choline phosphate (R01021, EC 2.7.1.32). Catalysed by choline/ethanolamine kinase: 106744112.
2. Choline phosphate <=> CDP-choline. CTP + Choline phosphate <=> Diphosphate + CDP-choline (R01890, EC 2.7.7.15). Catalysed by choline-phosphate cytidylyltransferase: 106744725.
3. CDP-choline <=> Phosphatidylcholine. CDP-choline + 1,2-Diacyl-sn-glycerol <=> CMP + Phosphatidylcholine (R01321, EC 2.7.8.2). Catalysed by choline/ethanolamine phosphotransferase: bbc (106749738).

Phosphatidylethanolamine (PE) biosynthesis, ethanolamine => PE (module M00092, complete in this genome):
1. Ethanolamine <=> Ethanolamine phosphate. ATP + Ethanolamine <=> ADP + Ethanolamine phosphate (R01468, EC 2.7.1.82). Catalysed by ethanolamine kinase: eas (106747369); choline/ethanolamine kinase: 106744112.
2. Ethanolamine phosphate <=> CDP-ethanolamine. CTP + Ethanolamine phosphate <=> Diphosphate + CDP-ethanolamine (R02038, EC 2.7.7.14). Catalysed by ethanolamine-phosphate cytidylyltransferase: Pect (106743922).
3. CDP-ethanolamine <=> Phosphatidylethanolamine. CDP-ethanolamine + 1,2-Diacyl-sn-glycerol <=> CMP + Phosphatidylethanolamine (R02057, EC 2.7.8.1). Catalysed by ethanolaminephosphotransferase: 106752037; choline/ethanolamine phosphotransferase: bbc.

Glycogen biosynthesis, glucose-1P => glycogen/starch (module M00854, complete in this genome):
1. D-Glucose 1-phosphate <=> UDP-glucose. Reaction R00289 (UGP), as in step 3 of module M00549.
2. UDP-glucose <=> Amylose. UDP-glucose + Amylose <=> UDP + Amylose (R00292, EC 2.4.1.11). Catalysed by glycogen synthase: GlyS (106745225); glycogenin: Gyg (106745521).
3. From the substrate of step 1: D-Glucose 1-phosphate <=> ADP-glucose. Reaction R00948. No gene is listed for this step.
4. ADP-glucose <=> Amylose. Reaction R02421. No gene is listed for this step.
5. Amylose <=> Starch (R02110, EC 2.4.1.18). Catalysed by 1,4-alpha-glucan branching enzyme: AGBE (106748795).

Lipoic acid biosynthesis, animals and bacteria, octanoyl-ACP => dihydrolipoyl-H => dihydrolipoyl-E2 (module M00883, complete in this genome):
1. Octanoyl-[acp] <=> [Glycine cleavage system H]-N6-octanoyl-L-lysine. Octanoyl-[acp] + Glycine cleavage system H <=> [Glycine cleavage system H]-N6-octanoyl-L-lysine + Acyl-carrier protein (R12428, EC 2.3.1.181). Catalysed by lipoyl(octanoyl) transferase 2: Lipt2 (106740951).
2. [Glycine cleavage system H]-N6-octanoyl-L-lysine <=> Dihydrolipoylprotein. [Glycine cleavage system H]-N6-octanoyl-L-lysine + [Fe-S] cluster scaffold protein carrying a [4Fe-4S]2+ cluster + 2 S-Adenosyl-L-methionine + 2 Reduced [2Fe-2S] ferredoxin + 8 H+ <=> Dihydrolipoylprotein + [Fe-S] cluster scaffold protein + 2 Hydrogen sulfide + 4 Fe2+ + 2 L-Methionine + 2 5'-Deoxyadenosine + 2 Oxidized [2Fe-2S] ferredoxin (R12424, EC 2.8.1.8). Catalysed by lipoyl synthase: Las (106750843).
3. Dihydrolipoylprotein <=> Enzyme N6-(dihydrolipoyl)lysine. Dihydrolipoylprotein + Lipoyl-carrier protein E2 <=> Glycine cleavage system H + Enzyme N6-(dihydrolipoyl)lysine (R12432, EC 2.3.1.204). Catalysed by lipoyltransferase 1: 106746548, 106746549.

Molting hormone biosynthesis, insects, 2,22,25-trideoxyecdysone => ecdysone => 20-hydroxyecdysone (module M01013, complete in this genome):
1. 2,22,25-Trideoxyecdysone <=> 2,22-Dideoxyecdysone (R08133, EC 1.14.-.-). Catalysed by ecdysteroid 25-hydroxylase: phtm (106747463).
2. 2,22-Dideoxyecdysone <=> 2-Deoxyecdysone. 2,22-Dideoxyecdysone + Oxygen + 2 Reduced adrenal ferredoxin + 2 H+ <=> 2-Deoxyecdysone + 2 Oxidized adrenal ferredoxin + H2O (R08134, EC 1.14.15.44). Catalysed by 3-dehydro-2,22-dideoxyecdysone 22-hydroxylase: dib (106751622).
3. 2-Deoxyecdysone <=> Ecdysone (R08135, EC 1.14.-.-). Catalysed by ecdysteroid 2-hydroxylase: sad (106752069).
4. Ecdysone <=> 20-Hydroxyecdysone. Ecdysone + Reduced acceptor + Oxygen <=> 20-Hydroxyecdysone + Acceptor + H2O (R02374, EC 1.14.99.22). Catalysed by ecdysone 20-monooxygenase: shd (106752394).

GDP-Man biosynthesis, Man => GDP-Man (module M01015, complete in this genome):
1. D-Mannose <=> D-Mannose 6-phosphate. ATP + D-Mannose <=> ADP + D-Mannose 6-phosphate (R01326, EC 2.7.1.1). Catalysed by hexokinase: 106744817, Hex-A.
2. D-Mannose 6-phosphate <=> D-Mannose 1-phosphate (R01818, EC 5.4.2.8). Catalysed by phosphomannomutase: Pmm2 (106743313).
3. D-Mannose 1-phosphate <=> GDP-mannose. GTP + D-Mannose 1-phosphate <=> Diphosphate + GDP-mannose (R00885, EC 2.7.7.13). Catalysed by mannose-1-phosphate guanylyltransferase: Gmppa (106744589), Gmppb (106745177).

Polyamine biosynthesis, arginine => ornithine => putrescine (module M00134, complete in this genome):
1. L-Arginine <=> L-Ornithine. L-Arginine + H2O <=> L-Ornithine + Urea (R00551, EC 3.5.3.1). Catalysed by arginase: arg (106744343).
2. L-Ornithine <=> Putrescine. L-Ornithine <=> Putrescine + CO2 (R00670, EC 4.1.1.17). Catalysed by ornithine decarboxylase: 106746584, 106749110, 106749113, 106749386, 106750876.

Glutathione biosynthesis, glutamate => glutathione (module M00118, complete in this genome):
1. L-Glutamate <=> gamma-L-Glutamyl-L-cysteine. ATP + L-Glutamate + L-Cysteine <=> ADP + Orthophosphate + gamma-L-Glutamyl-L-cysteine (R00894, EC 6.3.2.2). Catalysed by glutamate---cysteine ligase catalytic subunit: Gclc (106752239); glutamate---cysteine ligase regulatory subunit: Gclm (106750611).
2. gamma-L-Glutamyl-L-cysteine <=> Glutathione. ATP + gamma-L-Glutamyl-L-cysteine + Glycine <=> ADP + Orthophosphate + Glutathione (R00497, EC 6.3.2.3). Catalysed by glutathione synthase: 106745223, 106745911.

Sphingosine degradation (module M00100, complete in this genome):
1. Sphingosine <=> Sphingosine 1-phosphate. Sphingosine + ATP <=> Sphingosine 1-phosphate + ADP (R01926, EC 2.7.1.91). Catalysed by sphingosine kinase: Sk2 (106746254).
2. Sphingosine 1-phosphate <=> Ethanolamine phosphate. Sphingosine 1-phosphate <=> Ethanolamine phosphate + Hexadecenal (R06516, EC 4.1.2.27). Catalysed by sphinganine-1-phosphate aldolase: Sply (106742671).

Glycogen degradation, glycogen => glucose-6P (module M00855, complete in this genome):
1. Starch <=> D-Glucose 1-phosphate. Starch + Orthophosphate <=> Amylose + D-Glucose 1-phosphate (R02111, EC 2.4.1.1). Catalysed by glycogen phosphorylase: Glyp (106741879); glycogen debranching enzyme: 106741907.
2. D-Glucose 1-phosphate <=> D-Glucose 6-phosphate (R08639, EC 5.4.2.2). Catalysed by phosphoglucomutase: Pgm1.

GDP-L-Fuc biosynthesis, GDP-Man => GDP-L-Fuc (module M01016, complete in this genome):
1. GDP-mannose <=> GDP-4-dehydro-6-deoxy-D-mannose. GDP-mannose <=> GDP-4-dehydro-6-deoxy-D-mannose + H2O (R00888, EC 4.2.1.47). Catalysed by GDPmannose 4,6-dehydratase: Gmd (106746380).
2. GDP-4-dehydro-6-deoxy-D-mannose <=> GDP-L-fucose. GDP-L-fucose + NADP+ <=> GDP-4-dehydro-6-deoxy-D-mannose + NADPH + H+ (R05692, EC 1.1.1.271). Catalysed by GDP-L-fucose synthase: Gmer (106746038).

N-glycan precursor biosynthesis (module M00055, partly present):
1. Dolichyl phosphate <=> N-Acetyl-D-glucosaminyldiphosphodolichol. UDP-N-acetyl-alpha-D-glucosamine + Dolichyl phosphate <=> UMP + N-Acetyl-D-glucosaminyldiphosphodolichol (R05969, EC 2.7.8.15). Catalysed by UDP-N-acetylglucosamine--dolichyl-phosphate N-acetylglucosaminephosphotransferase: Alg7 (106750770).
2. N-Acetyl-D-glucosaminyldiphosphodolichol <=> N,N'-Chitobiosyldiphosphodolichol. UDP-N-acetyl-D-glucosamine + N-Acetyl-D-glucosaminyldiphosphodolichol <=> UDP + N,N'-Chitobiosyldiphosphodolichol (R05970, EC 2.4.1.141). Catalysed by beta-1,4-N-acetylglucosaminyltransferase: Alg13 (106741411).
3. N,N'-Chitobiosyldiphosphodolichol <=> (GlcNAc)2 (Man)1 (PP-Dol)1. GDP-D-mannose + N,N'-Chitobiosyldiphosphodolichol <=> GDP + G00003 (R05972, EC 2.4.1.142). Catalysed by beta-1,4-mannosyltransferase: 106743337.
4. (GlcNAc)2 (Man)1 (PP-Dol)1 <=> (GlcNAc)2 (Man)2 (PP-Dol)1. GDP-D-mannose + G00003 <=> GDP + G00004 (R05973, EC 2.4.1.132). Catalysed by alpha-1,3/alpha-1,6-mannosyltransferase: Alg2 (106751846).
5. (GlcNAc)2 (Man)2 (PP-Dol)1 <=> (GlcNAc)2 (Man)3 (PP-Dol)1. GDP-D-mannose + G00004 <=> GDP + G00005 (R06238, EC 2.4.1.257). Catalysed by alpha-1,3/alpha-1,6-mannosyltransferase: Alg2.
6. (GlcNAc)2 (Man)3 (PP-Dol)1 <=> (GlcNAc)2 (Man)4 (PP-Dol)1. G00005 + GDP-D-mannose <=> G10526 + GDP (R06127, EC 2.4.1.131). Catalysed by alpha-1,2-mannosyltransferase: Alg11 (106740824).
7. (GlcNAc)2 (Man)4 (PP-Dol)1 <=> (GlcNAc)2 (Man)5 (PP-Dol)1. G10526 + GDP-D-mannose <=> G00006 + GDP (R06128, EC 2.4.1.131). Catalysed by alpha-1,2-mannosyltransferase: Alg11.
8. (GlcNAc)2 (Man)5 (PP-Dol)1 <=> (GlcNAc)2 (Man)6 (PP-Dol)1. Dolichyl phosphate D-mannose + G00006 <=> Dolichyl phosphate + G10595 (R06258, EC 2.4.1.258). Catalysed by alpha-1,3-mannosyltransferase: Alg3 (106748045).
9. (GlcNAc)2 (Man)6 (PP-Dol)1 <=> (GlcNAc)2 (Man)7 (PP-Dol)1. Dolichyl phosphate D-mannose + G10595 <=> Dolichyl phosphate + G10596 (R06259, EC 2.4.1.259). Catalysed by alpha-1,2-mannosyltransferase: Alg9 (106743368).
10. (GlcNAc)2 (Man)7 (PP-Dol)1 <=> (GlcNAc)2 (Man)8 (PP-Dol)1. Dolichyl phosphate D-mannose + G10596 <=> Dolichyl phosphate + G10597 (R06260, EC 2.4.1.260). Catalysed by alpha-1,6-mannosyltransferase: Alg12 (106743760).
11. (GlcNAc)2 (Man)8 (PP-Dol)1 <=> (GlcNAc)2 (Man)9 (PP-Dol)1. Dolichyl phosphate D-mannose + G10597 <=> Dolichyl phosphate + G00007 (R06261, EC 2.4.1.261). Catalysed by alpha-1,2-mannosyltransferase: Alg9.
12. From the substrate of step 1: Dolichyl phosphate <=> Dolichyl beta-D-glucosyl phosphate. UDP-glucose + Dolichyl phosphate <=> UDP + Dolichyl beta-D-glucosyl phosphate (R01005, EC 2.4.1.117). Catalysed by dolichyl-phosphate beta-glucosyltransferase: wol (106742726).
13. Dolichyl beta-D-glucosyl phosphate + (GlcNAc)2 (Man)9 (PP-Dol)1 <=> (Glc)1 (GlcNAc)2 (Man)9 (PP-Dol)1. Dolichyl D-glucosyl phosphate + G00007 <=> Dolichyl phosphate + G10598 (R06262, EC 2.4.1.267). Catalysed by alpha-1,3-glucosyltransferase: 106745142.
14. (Glc)1 (GlcNAc)2 (Man)9 (PP-Dol)1 <=> (Glc)2 (GlcNAc)2 (Man)9 (PP-Dol)1. Dolichyl D-glucosyl phosphate + G10598 <=> Dolichyl phosphate + G10599 (R06263, EC 2.4.1.265). Catalysed by alpha-1,3-glucosyltransferase: xit (106748910).
15. (Glc)2 (GlcNAc)2 (Man)9 (PP-Dol)1 <=> (Glc)3 (GlcNAc)2 (Man)9 (PP-Dol)1. Dolichyl D-glucosyl phosphate + G10599 <=> Dolichyl phosphate + G00008 (R06264, EC 2.4.1.256). Catalysed by alpha-1,2-glucosyltransferase: Alg10 (106744200).

Lysine degradation, lysine => saccharopine => acetoacetyl-CoA (module M00032, partly present):
1. L-Lysine <=> N6-(L-1,3-Dicarboxypropyl)-L-lysine. N6-(L-1,3-Dicarboxypropyl)-L-lysine + NADP+ + H2O <=> L-Lysine + 2-Oxoglutarate + NADPH + H+ (R00716, EC 1.5.1.8). Catalysed by alpha-aminoadipic semialdehyde synthase: LKRSDH (106742161).
2. N6-(L-1,3-Dicarboxypropyl)-L-lysine <=> L-2-Aminoadipate 6-semialdehyde. N6-(L-1,3-Dicarboxypropyl)-L-lysine + NAD+ + H2O <=> L-Glutamate + L-2-Aminoadipate 6-semialdehyde + NADH + H+ (R02313, EC 1.5.1.9). Catalysed by alpha-aminoadipic semialdehyde synthase: LKRSDH.
3. L-2-Aminoadipate 6-semialdehyde <=> L-2-Aminoadipate. L-2-Aminoadipate 6-semialdehyde + NAD+ + H2O <=> L-2-Aminoadipate + NADH + H+ (R03102, EC 1.2.1.31). Catalysed by aldehyde dehydrogenase family 7 member A1: Aldh7A1. Alternatively: L-2-Aminoadipate 6-semialdehyde + NADP+ + H2O <=> L-2-Aminoadipate + NADPH + H+ (R03103, EC 1.2.1.31). Catalysed by aldehyde dehydrogenase family 7 member A1: Aldh7A1.
4. L-2-Aminoadipate <=> 2-Oxoadipate. L-2-Aminoadipate + 2-Oxoglutarate <=> 2-Oxoadipate + L-Glutamate (R01939, EC 2.6.1.39). Catalysed by kynurenine/2-aminoadipate aminotransferase: 106741108, 106750486.
5. 2-Oxoadipate + Enzyme N6-(lipoyl)lysine => [Dihydrolipoyllysine-residue succinyltransferase] S-glutaryldihydrolipoyllysine. 2-Oxoadipate + Enzyme N6-(lipoyl)lysine <=> [Dihydrolipoyllysine-residue succinyltransferase] S-glutaryldihydrolipoyllysine + CO2 (R01940, EC 1.2.4.-). Catalysed by 2-oxoadipate dehydrogenase E1 component: 106741705. Alternatively: 2-Oxoadipate + Thiamin diphosphate <=> 4-Carboxy-1-hydroxybutyryl-ThPP + CO2 (R13166, EC 1.2.4.-). Catalysed by 2-oxoadipate dehydrogenase E1 component: 106741705. Then: 4-Carboxy-1-hydroxybutyryl-ThPP + Enzyme N6-(lipoyl)lysine <=> [Dihydrolipoyllysine-residue succinyltransferase] S-glutaryldihydrolipoyllysine + Thiamin diphosphate (R13167, EC 1.2.4.-). Catalysed by 2-oxoadipate dehydrogenase E1 component: 106741705.
6. [Dihydrolipoyllysine-residue succinyltransferase] S-glutaryldihydrolipoyllysine => Glutaryl-CoA. Glutaryl-CoA + Enzyme N6-(dihydrolipoyl)lysine <=> CoA + [Dihydrolipoyllysine-residue succinyltransferase] S-glutaryldihydrolipoyllysine (R02571, EC 2.3.1.61). Catalysed by 2-oxoglutarate dehydrogenase E2 component (dihydrolipoamide succinyltransferase): 106740823.
Alternative to steps 5-6: 2-Oxoadipate <=> Glutaryl-CoA. 2-Oxoadipate + CoA + NAD+ <=> Glutaryl-CoA + CO2 + NADH + H+ (R01933, EC 1.2.1.-). Catalysed by dihydrolipoyl dehydrogenase: 106748017; 2-oxoglutarate dehydrogenase E2 component (dihydrolipoamide succinyltransferase): 106740823; 2-oxoadipate dehydrogenase E1 component: 106741705.
7. New starting compound: Enzyme N6-(dihydrolipoyl)lysine <=> Enzyme N6-(lipoyl)lysine. Reaction R07618 (106748017), as in step 6 of module M00009.
8. From the product of step 6: Glutaryl-CoA <=> Crotonoyl-CoA. Glutaryl-CoA + Electron-transferring flavoprotein <=> Crotonoyl-CoA + Reduced electron-transferring flavoprotein + CO2 (R02488, EC 1.3.8.6). Catalysed by glutaryl-CoA dehydrogenase: 106746614.
9. Crotonoyl-CoA <=> (S)-3-Hydroxybutanoyl-CoA. Reaction R03026 (Echs1, Mtpalpha), as in step 26 of module M00087.
10. (S)-3-Hydroxybutanoyl-CoA <=> Acetoacetyl-CoA. Reaction R01975. No gene is listed for this step.

GPI-anchor biosynthesis, core oligosaccharide (module M00065, partly present):
1. 1-Phosphatidyl-D-myo-inositol <=> (GlcNAc)1 (Ino-P)1. UDP-N-acetyl-D-glucosamine + 1-Phosphatidyl-D-myo-inositol <=> UDP + G00143 (R05916, EC 2.4.1.198). Catalysed by phosphatidylinositol N-acetylglucosaminyltransferase subunit A: PIG-A (106744110); phosphatidylinositol N-acetylglucosaminyltransferase subunit C: PIG-C (106747361); phosphatidylinositol N-acetylglucosaminyltransferase subunit Q: PIG-Q (106752312); phosphatidylinositol N-acetylglucosaminyltransferase subunit P: PIG-P (106745792).
2. (GlcNAc)1 (Ino-P)1 <=> (GlcN)1 (Ino-P)1. G00143 + H2O <=> G00144 + Acetate (R05917, EC 3.5.1.89). Catalysed by N-acetylglucosaminylphosphatidylinositol deacetylase: PIG-L (106740738).
3. (GlcN)1 (Ino-P)1 <=> (GlcN)1 (Ino(acyl)-P)1. G00144 + Palmitoyl-CoA <=> G00145 + CoA (R05918, EC 2.3.-.-). Catalysed by glucosaminylphosphatidylinositol acyltransferase: PIG-Wa (106747336).
4. (GlcN)1 (Ino(acyl)-P)1 <=> (GlcN)1 (Ino(acyl)-P)1 (Man)1. Dolichyl phosphate D-mannose + G00145 <=> Dolichyl phosphate + G00146 (R05919, EC 2.4.1.-). Catalysed by GPI mannosyltransferase 1 subunit M: PIG-M (106744528); GPI mannosyltransferase 1 subunit X: PIG-X (106751940).
5. (GlcN)1 (Ino(acyl)-P)1 (Man)1 <=> (GlcN)1 (Ino(acyl)-P)1 (Man)2. G00146 + Dolichyl phosphate D-mannose <=> G13128 + Dolichyl phosphate (R12350, EC 2.4.1.-). Catalysed by GPI mannosyltransferase 2: PIG-V (106745649).
6. (GlcN)1 (Ino(acyl)-P)1 (Man)2 <=> (GlcN)1 (Ino(acyl)-P)1 (Man)2 (EtN)1 (P)1. G13128 + Phosphatidylethanolamine <=> G00148 + 1,2-Diacyl-sn-glycerol (R12351, EC 2.7.-.-). Catalysed by GPI ethanolamine phosphate transferase 1: PIG-N (106747321).
7. (GlcN)1 (Ino(acyl)-P)1 (Man)2 (EtN)1 (P)1 <=> (GlcN)1 (Ino(acyl)-P)1 (Man)3 (EtN)1 (P)1. Dolichyl phosphate D-mannose + G00148 <=> Dolichyl phosphate + G00149 (R05922, EC 2.4.1.-). Catalysed by GPI mannosyltransferase 3: PIG-B (106743589).
8. (GlcN)1 (Ino(acyl)-P)1 (Man)3 (EtN)1 (P)1 <=> (GlcN)1 (Ino(acyl)-P)1 (Man)3 (EtN)2 (P)2. Phosphatidylethanolamine + G00149 <=> 1,2-Diacyl-sn-glycerol + G13044 (R08107, EC 2.7.-.-). Catalysed by GPI ethanolamine phosphate transferase 2/3 subunit F: PIG-F (106741449); GPI ethanolamine phosphate transferase 3 subunit O: PIG-O (106743080).
9. (GlcN)1 (Ino(acyl)-P)1 (Man)3 (EtN)2 (P)2 <=> (GlcN)1 (Ino(acyl)-P)1 (Man)3 (EtN)3 (P)3. Phosphatidylethanolamine + G13044 <=> 1,2-Diacyl-sn-glycerol + G13152 (R12702, EC 2.7.-.-). Catalysed by GPI ethanolamine phosphate transferase 2/3 subunit F: PIG-F; ethanolamine phosphate transferase 2 subunit G: PIG-G (106742852).

Photorespiration (module M00532, partly present):
1. D-Ribulose 1,5-bisphosphate <=> 2-Phosphoglycolate + 3-Phospho-D-glycerate. Reaction R03140. No gene is listed for this step.
2. 2-Phosphoglycolate <=> Glycolate. 2-Phosphoglycolate + H2O <=> Glycolate + Orthophosphate (R01334, EC 3.1.3.18). Catalysed by phosphoglycolate phosphatase: 106748926.
3. Glycolate + Oxygen <=> Glyoxylate + Hydrogen peroxide (R00475, EC 1.1.3.15). Catalysed by (S)-2-hydroxy-acid oxidase: Hao (106751804).
4. Hydrogen peroxide => Oxygen. 2 Hydrogen peroxide <=> Oxygen + 2 H2O (R00009, EC 1.11.1.6). Catalysed by catalase: Cat (106748401).
5. From the product of step 3: Glyoxylate + L-Glutamate <=> 2-Oxoglutarate + Glycine. Glycine + 2-Oxoglutarate <=> Glyoxylate + L-Glutamate (R00372, EC 2.6.1.44). Catalysed by alanine-glyoxylate transaminase / serine-glyoxylate transaminase / serine-pyruvate transaminase: Agxt (106749699).
Alternative to step 5: Glyoxylate <=> Glycine. L-Alanine + Glyoxylate <=> Pyruvate + Glycine (R00369, EC 2.6.1.44). Catalysed by alanine-glyoxylate transaminase / serine-glyoxylate transaminase / serine-pyruvate transaminase: Agxt.
6. Glycine <=> L-Serine. Reaction R00945 (Shmt), as in step 1 of module M00141.
7. L-Serine + Glyoxylate <=> Hydroxypyruvate + Glycine (R00588, EC 2.6.1.45). Catalysed by alanine-glyoxylate transaminase / serine-glyoxylate transaminase / serine-pyruvate transaminase: Agxt.
8. Hydroxypyruvate <=> D-Glycerate. D-Glycerate + NAD+ <=> Hydroxypyruvate + NADH + H+ (R01388, EC 1.1.1.81). Catalysed by glyoxylate/hydroxypyruvate reductase: 106742130, 106744195, 106744196. Alternatively: D-Glycerate + NADP+ <=> Hydroxypyruvate + NADPH + H+ (R01392, EC 1.1.1.79, 1.1.1.81). Catalysed by glyoxylate/hydroxypyruvate reductase: 106742130, 106744195, 106744196.
9. D-Glycerate <=> 3-Phospho-D-glycerate. Reaction R01514. No gene is listed for this step.
10. From the product of step 7: Glycine <=> Ammonia. Reaction R01221 (106745228, 106748017, 106743134, ppl), as in step 4 of module M00621.

Tetrahydrofolate biosynthesis, GTP => THF (module M00126, partly present):
1. GTP <=> Formamidopyrimidine nucleoside triphosphate. Reaction R00428 (Pu), as in step 1 of module M00842.
2. Formamidopyrimidine nucleoside triphosphate <=> 2,5-Diaminopyrimidine nucleoside triphosphate. Reaction R05046 (Pu), as in step 2 of module M00842.
3. 2,5-Diaminopyrimidine nucleoside triphosphate <=> 2,5-Diamino-6-(5'-triphosphoryl-3',4'-trihydroxy-2'-oxopentyl)-amino-4-oxopyrimidine. Reaction R05048 (Pu), as in step 3 of module M00842.
4. 2,5-Diamino-6-(5'-triphosphoryl-3',4'-trihydroxy-2'-oxopentyl)-amino-4-oxopyrimidine <=> 7,8-Dihydroneopterin 3'-triphosphate. Reaction R04639 (Pu), as in step 4 of module M00842.
5. 7,8-Dihydroneopterin 3'-triphosphate <=> Dihydroneopterin phosphate. Reaction R04638. No gene is listed for this step.
6. Dihydroneopterin phosphate <=> 7,8-Dihydroneopterin. Reaction R04621. No gene is listed for this step.
Alternative to steps 5-6: 7,8-Dihydroneopterin 3'-triphosphate <=> 7,8-Dihydroneopterin. 7,8-Dihydroneopterin 3'-triphosphate + 3 H2O <=> 7,8-Dihydroneopterin + 3 Orthophosphate (R04620, EC 3.1.3.1). Catalysed by alkaline phosphatase: 106741534, 106745929, 106748000.
7. 7,8-Dihydroneopterin <=> 6-(Hydroxymethyl)-7,8-dihydropterin. Reaction R03504. No gene is listed for this step.
8. 6-(Hydroxymethyl)-7,8-dihydropterin <=> 6-Hydroxymethyl-7,8-dihydropterin diphosphate. Reaction R03503. No gene is listed for this step.
9. From the product of step 7: 6-(Hydroxymethyl)-7,8-dihydropterin <=> Dihydropteroate. Reaction R03066. No gene is listed for this step.
10. From the product of step 8: 6-Hydroxymethyl-7,8-dihydropterin diphosphate <=> Dihydropteroate. Reaction R03067. No gene is listed for this step.
11. Dihydropteroate <=> Dihydrofolate. ATP + Dihydropteroate + L-Glutamate <=> ADP + Orthophosphate + Dihydrofolate (R02237, EC 6.3.2.17). Catalysed by folylpolyglutamate synthase: Fpgs1 (106746075).
